Cheung2014_Supplementary data 1_complete model (sshameer/DielLeafModeling): Transport (part 17 of 25)
Organism: an organism or community that the file does not name
4570 reactions.
The model file names no subsystems; reactions are grouped by the subsystem or pathway that their identifiers have in BiGG, VMH, KEGG or MetaCyc, so a group may be only a fragment of its pathway.

- SER_Light [cytosol] + PROTON_Light [cytosol] -> ETHANOL-AMINE Light c [defaultCompartment] + CARBON-DIOXIDE Light c [defaultCompartment]. RXN-5641 Light c, no gene assigned.
- ATP_Light [cytosol] + ETHANOL-AMINE Light c [defaultCompartment] -> PHOSPHORYL-ETHANOLAMINE Light c [defaultCompartment] + PROTON_Light [cytosol] + ADP_Light [cytosol]. ETHANOLAMINE-KINASE-RXN Light c, no gene assigned.
- CPD1F-118 Light c [defaultCompartment] + OXYGEN-MOLECULE Light c [defaultCompartment] + PROTON_Light [cytosol] + NADPH_Light [cytosol] -> NADP_Light [cytosol] + CPD-5661 Light c [defaultCompartment] + WATER_Light [cytosol]. RXN-5961 Light c, no gene assigned.
- ACETOACETYL-COA Light c [defaultCompartment] + ACETYL-COA Light c [defaultCompartment] + WATER_Light [cytosol] -> PROTON_Light [cytosol] + CO-A Light c [defaultCompartment] + 3-HYDROXY-3-METHYL-GLUTARYL-COA Light c [defaultCompartment]. HYDROXYMETHYLGLUTARYL-COA-SYNTHASE-RXN Light c, no gene assigned.
- OXYGEN-MOLECULE Light c [defaultCompartment] + PROTON_Light [cytosol] + CPD-5661 Light c [defaultCompartment] + NADPH_Light [cytosol] -> NADP_Light [cytosol] + CPD1F-119 Light c [defaultCompartment] + WATER_Light [cytosol]. RXN-5962 Light c, no gene assigned.
- KDO-8P Light c [defaultCompartment] + WATER_Light [cytosol] -> KDO_Light [cytosol] + Pi_Light [cytosol]. KDO-8PPHOSPHAT-RXN Light c, no gene assigned.
- KDO_Light [cytosol] + CTP_Light [cytosol] -> CMP-KDO Light c [defaultCompartment] + PPI_Light [cytosol]. CPM-KDOSYNTH-RXN Light c, no gene assigned.
- LIPID-IV-A Light c [defaultCompartment] + CMP-KDO Light c [defaultCompartment] -> KDO-LIPID-IVA Light c [defaultCompartment] + CMP_Light [cytosol] + PROTON_Light [cytosol]. KDOTRANS-RXN Light c, no gene assigned.
- CPD-474 Light c [defaultCompartment] + 2 PROTON_Light [cytosol] + NADPH_Light [cytosol] -> NADP_Light [cytosol] + CPD-590 Light c [defaultCompartment]. RXN-600 Light c, no gene assigned.
- OXYGEN-MOLECULE Light c [defaultCompartment] + 2-KETOGLUTARATE Light c [defaultCompartment] + CPD-590 Light c [defaultCompartment] -> PROTON_Light [cytosol] + SUC_Light [cytosol] + CPD-591 Light c [defaultCompartment] + CARBON-DIOXIDE Light c [defaultCompartment] + 2 WATER_Light [cytosol]. RXN-602 Light c, no gene assigned.
- PROTON_Light [cytosol] + PYRUVATE_Light [cytosol] -> ACETALD_Light [cytosol] + CARBON-DIOXIDE Light c [defaultCompartment]. RXN-6161 Light c, no gene assigned.
- ACETALD_Light [mitochondrion] <-> ACETALD_Light [cytosol]. ACETALD_Light_mc, no gene assigned.
- OXYGEN-MOLECULE Light c [defaultCompartment] + ACETALD_Light [cytosol] + WATER_Light [cytosol] -> HYDROGEN-PEROXIDE Light c [defaultCompartment] + ACET_Light [cytosol] + PROTON_Light [cytosol]. RXN-8092 Light c, no gene assigned.
- OXYGEN-MOLECULE Light c [defaultCompartment] + PROTON_Light [cytosol] + CPD-5847 Light c [defaultCompartment] + NADPH_Light [cytosol] -> NADP_Light [cytosol] + CPD-5845 Light c [defaultCompartment] + 2 WATER_Light [cytosol]. RXN-6271-(NADP) Light c, no gene assigned.
- 3-KETOLACTOSE Light c [defaultCompartment] + WATER_Light [cytosol] -> GLC_Light [cytosol] + CPD-1242 Light c [defaultCompartment]. KETOLACTOSE-RXN Light c, no gene assigned.
- OXYGEN-MOLECULE Light c [defaultCompartment] + L-ASPARTATE Light c [defaultCompartment] + WATER_Light [cytosol] -> HYDROGEN-PEROXIDE Light c [defaultCompartment] + AMMONIA_Light [cytosol] + PROTON_Light [cytosol] + OXALACETIC_ACID_Light [cytosol]. L-ASPARTATE-OXIDASE-RXN Light c, no gene assigned.
- OXYGEN-MOLECULE Light c [defaultCompartment] + PROTON_Light [cytosol] + 2-KETOGLUTARATE Light c [defaultCompartment] + CPD-10332 Light c [defaultCompartment] -> SUC_Light [cytosol] + CPD-6203 Light c [defaultCompartment] + CARBON-DIOXIDE Light c [defaultCompartment] + WATER_Light [cytosol]. RXN-6524 Light c, no gene assigned.
- CPD-8892 Light c [defaultCompartment] + WATER_Light [cytosol] -> 6Z8E10E14Z-5S12R-512-DIHYDROXYI Light c [defaultCompartment]. LEUKOTRIENE-A4-HYDROLASE-RXN Light c, no gene assigned.
- CPD-18 Light c [defaultCompartment] + WATER_Light [cytosol] -> LINOLEIC_ACID_Light [cytosol] + CO-A Light c [defaultCompartment] + PROTON_Light [cytosol]. LINOLEOYL-RXN Light c, no gene assigned.
- OXYGEN-MOLECULE Light c [defaultCompartment] + LINOLEIC_ACID_Light [cytosol] -> 13-HYDROPEROXYOCTADECA-911-DIENOATE Light c [defaultCompartment]. LIPOXYGENASE-RXN Light c, no gene assigned.
- 13-HYDROPEROXYOCTADECA-911-DIENOATE Light c [defaultCompartment] -> HEXANAL_Light [cytosol] + 12-OXO-CIS-9-DODECENOATE Light c [defaultCompartment]. HYDROHEX-RXN Light c, no gene assigned.
- OXYGEN-MOLECULE Light c [defaultCompartment] + LINOLEIC_ACID_Light [cytosol] -> CPD-8677 Light c [defaultCompartment]. RXN-8495 Light c, no gene assigned.
- CO-A Light c [defaultCompartment] + ATP_Light [cytosol] + LINOLEIC_ACID_Light [cytosol] -> AMP_Light [cytosol] + PPI_Light [cytosol] + CPD-18 Light c [defaultCompartment]. RXN-9673 Light c, no gene assigned.
- OXYGEN-MOLECULE Light c [defaultCompartment] + PROTON_Light [cytosol] + NADPH_Light [cytosol] + LINOLEIC_ACID_Light [cytosol] -> NADP_Light [cytosol] + CPD-10320 Light c [defaultCompartment] + WATER_Light [cytosol]. RXN-9703-(NADP) Light c, no gene assigned.
- OH-MYRISTOYL Light c [defaultCompartment] + WATER_Light [cytosol] -> UMP_Light [cytosol] + 2 PROTON_Light [cytosol] + BISOHMYR-GLUCOSAMINYL-1P Light c [defaultCompartment]. LIPIDXSYNTHESIS-RXN Light c, no gene assigned.
- OXYGEN-MOLECULE Light c [defaultCompartment] + PROTON_Light [cytosol] + CPD1F-138 Light c [defaultCompartment] + NADPH_Light [cytosol] -> NADP_Light [cytosol] + CPD-6227 Light c [defaultCompartment] + WATER_Light [cytosol]. RXN-6545 Light c, no gene assigned.
- 5-10-METHENYL-THF Light c [defaultCompartment] + WATER_Light [cytosol] -> 10-FORMYL-THF Light c [defaultCompartment] + PROTON_Light [cytosol]. METHENYLTHFCYCLOHYDRO-RXN Light c, no gene assigned.
- FAD_Light [cytosol] + GLYCEROL-3P Light c [defaultCompartment] + PROTON_Light [cytosol] -> DIHYDROXY-ACETONE-PHOSPHATE Light c [defaultCompartment] + FADH2_Light [cytosol]. RXN-6841 Light c, no gene assigned.
- GAP_Light [cytosol] <-> DIHYDROXY-ACETONE-PHOSPHATE Light c [defaultCompartment]. TRIOSEPISOMERIZATION-RXN Light c, no gene assigned.
- SUCC-S-ALD Light c [defaultCompartment] + PROTON_Light [cytosol] + NADPH_Light [cytosol] -> NADP_Light [cytosol] + 4-HYDROXY-BUTYRATE Light c [defaultCompartment]. RXN-6903 Light c, no gene assigned.
- RIBOSE-1-ARSENATE Light c [defaultCompartment] + PROTON_Light [cytosol] + CPD-296 Light c [defaultCompartment] -> LIPOIC-ACID Light c [defaultCompartment] + CPD-763 Light c [defaultCompartment] + RIBOSE_Light [cytosol]. RXN-7002 Light c, no gene assigned.
- ATP_Light [cytosol] + RIBOSE_Light [cytosol] -> PROTON_Light [cytosol] + RIBOSE-5P Light c [defaultCompartment] + ADP_Light [cytosol]. RIBOKIN-RXN Light c, no gene assigned.
- CPD-4141 Light c [defaultCompartment] + PROTON_Light [cytosol] + NADPH_Light [cytosol] -> NADP_Light [cytosol] + CPD-707 Light c [defaultCompartment]. RXN-708 Light c, no gene assigned.
- CPD-698 Light c [defaultCompartment] + PROTON_Light [cytosol] + NADPH_Light [cytosol] -> NADP_Light [cytosol] + CPD-709 Light c [defaultCompartment]. RXN-711 Light c, no gene assigned.
- 2 PROTON_Light [cytosol] + CPD-709 Light c [defaultCompartment] -> CPD-710 Light c [defaultCompartment]. RXN-712 Light c, no gene assigned.
- CPD-710 Light c [defaultCompartment] + OXYGEN-MOLECULE Light c [defaultCompartment] + PROTON_Light [cytosol] + NADPH_Light [cytosol] -> NADP_Light [cytosol] + CPD-712 Light c [defaultCompartment] + WATER_Light [cytosol]. RXN-773 Light c, no gene assigned.
- 5-METHYLTHIOADENOSINE Light c [defaultCompartment] + WATER_Light [cytosol] -> CPD-560 Light c [defaultCompartment] + ADENINE_Light [cytosol]. METHYLTHIOADENOSINE-NUCLEOSIDASE-RXN Light c, no gene assigned.
- ATP_Light [cytosol] + CPD-560 Light c [defaultCompartment] -> CPD-444 Light c [defaultCompartment] + PROTON_Light [cytosol] + ADP_Light [cytosol]. 5-METHYLTHIORIBOSE-KINASE-RXN Light c, no gene assigned.
- CPD-3141 Light c [defaultCompartment] + OXYGEN-MOLECULE Light c [defaultCompartment] + PROTON_Light [cytosol] + NADPH_Light [cytosol] -> NADP_Light [cytosol] + CPD-6641 Light c [defaultCompartment] + WATER_Light [cytosol]. RXN-7141 Light c, no gene assigned.
- 1-L-MYO-INOSITOL-1-P Light c [defaultCompartment] + WATER_Light [cytosol] -> MYO-INOSITOL Light c [defaultCompartment] + Pi_Light [cytosol]. MYO-INOSITOL-1OR-4-MONOPHOSPHATASE-RXN Light c, no gene assigned.
- MYO-INOSITOL Light c [defaultCompartment] + UDP-GALACTOSE Light c [defaultCompartment] -> PROTON_Light [cytosol] + CPD-458 Light c [defaultCompartment] + UDP_Light [cytosol]. 2.4.1.123-RXN Light c, no gene assigned.
- OXYGEN-MOLECULE Light c [defaultCompartment] + PROTON_Light [cytosol] + CPD-713 Light c [defaultCompartment] + NADPH_Light [cytosol] -> NADP_Light [cytosol] + CPD-714 Light c [defaultCompartment] + WATER_Light [cytosol]. RXN-715 Light c, no gene assigned.
- NICOTINAMIDE_NUCLEOTIDE_Light [cytosol] + WATER_Light [cytosol] -> NIACINAMIDE_Light [cytosol] + PROTON_Light [cytosol] + RIBOSE-5P Light c [defaultCompartment]. NMNNUCLEOSID-RXN Light c, no gene assigned.
- CPD-718 Light c [defaultCompartment] + 2 PROTON_Light [cytosol] -> CPD-719 Light c [defaultCompartment]. RXN-718 Light c, no gene assigned.
- OXYGEN-MOLECULE Light c [defaultCompartment] + CPD-634 Light c [defaultCompartment] + PROTON_Light [cytosol] + NADPH_Light [cytosol] -> NADP_Light [cytosol] + CPD-697 Light c [defaultCompartment] + WATER_Light [cytosol]. RXN-720 Light c, no gene assigned.
- PALMITATE_Light [compartment x] + 2 ATP_Light [cytosol] + 2 WATER_Light [cytosol] -> 2 Pi_Light [cytosol] + 2 ADP_Light [cytosol] + 4 PROTON_Light [cytosol] + PALMITATE_Light [cytosol]. PALMITATE_Light_xc, no gene assigned.
- PALMITATE_Light [compartment p] <-> PALMITATE_Light [cytosol]. PALMITATE_Light_pc, no gene assigned.
- PALMITATE_Light [cytosol] + 2 ATP_Light [cytosol] + 2 WATER_Light [cytosol] -> 2 Pi_Light [cytosol] + PALMITATE_Light [compartment x] + 2 ADP_Light [cytosol] + 4 PROTON_Light [cytosol]. PALMITATE_rev_Light_xc, no gene assigned.
- CPD-1825 Light c [defaultCompartment] + UTP_Light [cytosol] + PROTON_Light [cytosol] -> UDP-L-ARABINOSE Light c [defaultCompartment] + PPI_Light [cytosol]. RXN-7401 Light c, no gene assigned.
- DIHYDROXYNAPHTHOATE_Light [cytosol] + 3 PROTON_Light [cytosol] + PHYTYL-PYROPHOSPHATE Light c [defaultCompartment] -> PPI_Light [cytosol] + CPD-12830 Light c [defaultCompartment] + CARBON-DIOXIDE Light c [defaultCompartment]. RXN-7568 Light c, no gene assigned.
- CPD-12830 Light c [defaultCompartment] + S-ADENOSYLMETHIONINE Light c [defaultCompartment] -> CPD-12831 Light c [defaultCompartment] + PROTON_Light [cytosol] + ADENOSYL-HOMO-CYS Light c [defaultCompartment]. RXN-7569 Light c, no gene assigned.
- 2 MALONYL-COA Light c [defaultCompartment] + P-COUMAROYL-COA Light c [defaultCompartment] + PROTON_Light [cytosol] -> 3 CO-A Light c [defaultCompartment] + CPD-6956 Light c [defaultCompartment] + 2 CARBON-DIOXIDE Light c [defaultCompartment]. RXN-7575 Light c, no gene assigned.
- CO-A Light c [defaultCompartment] + SINAPATE_Light [cytosol] + ATP_Light [cytosol] -> AMP_Light [cytosol] + SINAPOYL-COA Light c [defaultCompartment] + PPI_Light [cytosol]. RXN-10919 Light c, no gene assigned.
- SINAPOYL-COA Light c [defaultCompartment] + TYRAMINE_Light [cytosol] -> CO-A Light c [defaultCompartment] + CPD-8942 Light c [defaultCompartment] + PROTON_Light [cytosol]. RXN-8714 Light c, no gene assigned.
- 34-DIHYDROXYPHENYLPYRUVATE Light c [defaultCompartment] + PROTON_Light [cytosol] + NADPH_Light [cytosol] -> NADP_Light [cytosol] + CPD-6982 Light c [defaultCompartment]. RXN-7632 Light c, no gene assigned.
- 2-KETO-ISOVALERATE Light c [defaultCompartment] + PROTON_Light [cytosol] -> CPD-7000 Light c [defaultCompartment] + CARBON-DIOXIDE Light c [defaultCompartment]. RXN-7643 Light c, no gene assigned.
- OXYGEN-MOLECULE Light c [defaultCompartment] + PROTON_Light [cytosol] + NARINGENIN-CMPD Light c [defaultCompartment] + NADPH_Light [cytosol] -> NADP_Light [cytosol] + CPD-431 Light c [defaultCompartment] + 2 WATER_Light [cytosol]. RXN-7650 Light c, no gene assigned.
- PALMITYL-COA Light c [defaultCompartment] + WATER_Light [cytosol] -> PALMITATE_Light [cytosol] + CO-A Light c [defaultCompartment] + PROTON_Light [cytosol]. PALMITOYL-COA-HYDROLASE-RXN Light c, no gene assigned.
- PALMITATE_Light [cytosol] + CO-A Light c [defaultCompartment] + ATP_Light [cytosol] -> AMP_Light [cytosol] + PPI_Light [cytosol] + PALMITYL-COA Light c [defaultCompartment]. RXN-9623 Light c, no gene assigned.
- MALONYL-COA Light c [defaultCompartment] + PROTON_Light [cytosol] + PALMITYL-COA Light c [defaultCompartment] -> CO-A Light c [defaultCompartment] + CPD-10260 Light c [defaultCompartment] + CARBON-DIOXIDE Light c [defaultCompartment]. RXN-9543 Light c, no gene assigned.
- 5-HYDROXY-FERULIC-ACID Light c [defaultCompartment] + CO-A Light c [defaultCompartment] + ATP_Light [cytosol] -> AMP_Light [cytosol] + PPI_Light [cytosol] + 5-HYDROXY-FERULOYL-COA Light c [defaultCompartment]. RXN-1122 Light c, no gene assigned.
- CPD-676 Light c [defaultCompartment] + CO-A Light c [defaultCompartment] + ATP_Light [cytosol] -> CAFFEOYL-COA Light c [defaultCompartment] + PROTON_Light [cytosol] + AMP_Light [cytosol] + PPI_Light [cytosol]. RXN-1126 Light c, no gene assigned.
- OXYGEN-MOLECULE Light c [defaultCompartment] + PROTON_Light [cytosol] + CPD-431 Light c [defaultCompartment] + NADPH_Light [cytosol] -> NADP_Light [cytosol] + 5734-TETRAHYDROXYFLAVONE Light c [defaultCompartment] + WATER_Light [cytosol]. RXN-7651 Light c, no gene assigned.
- OXYGEN-MOLECULE Light c [defaultCompartment] + PYRIDOXAMINE-5P Light c [defaultCompartment] + WATER_Light [cytosol] -> HYDROGEN-PEROXIDE Light c [defaultCompartment] + AMMONIA_Light [cytosol] + PROTON_Light [cytosol] + PYRIDOXAL_PHOSPHATE_Light [cytosol]. PMPOXI-RXN Light c, no gene assigned.
- OXYGEN-MOLECULE Light c [defaultCompartment] + PROTON_Light [cytosol] + NARINGENIN-CMPD Light c [defaultCompartment] + NADPH_Light [cytosol] -> NADP_Light [cytosol] + CPD-6994 Light c [defaultCompartment] + WATER_Light [cytosol]. RXN-7652 Light c, no gene assigned.
- OXYGEN-MOLECULE Light c [defaultCompartment] + N1-ACETYLSPERMINE Light c [defaultCompartment] + WATER_Light [cytosol] -> CPD-6082 Light c [defaultCompartment] + HYDROGEN-PEROXIDE Light c [defaultCompartment] + CPD-568 Light c [defaultCompartment]. POLYAMINE-OXIDASE-RXN Light c, no gene assigned.
- HYDROGEN-PEROXIDE Light c [defaultCompartment] + Red-Thioredoxin Light c [defaultCompartment] + 2 PROTON_Light [cytosol] -> Ox-Thioredoxin Light c [defaultCompartment] + 2 WATER_Light [cytosol]. RXN0-267 Light c, no gene assigned.
- GUANOSINE-5DP-3DP Light c [defaultCompartment] + WATER_Light [cytosol] -> GDP_Light [cytosol] + PPI_Light [cytosol] + PROTON_Light [cytosol]. PPGPPSYN-RXN Light c, no gene assigned.
- OXYGEN-MOLECULE Light c [defaultCompartment] + PROTON_Light [cytosol] + CPD-6994 Light c [defaultCompartment] + NADPH_Light [cytosol] -> NADP_Light [cytosol] + 5734-TETRAHYDROXYFLAVONE Light c [defaultCompartment] + 2 WATER_Light [cytosol]. RXN-7653 Light c, no gene assigned.
- 2 GTP_Light [cytosol] + 2 WATER_Light [cytosol] -> 2 Pi_Light [cytosol] + Protein-polymerisation-cost Light c [defaultCompartment] + 2 PROTON_Light [cytosol] + 2 GDP_Light [cytosol]. Protein_Polymerisation_Light_c, no gene assigned.
- CPD-7014 Light c [defaultCompartment] + GERANYLGERANYL-PP Light c [defaultCompartment] + PROTON_Light [cytosol] -> CPD-7013 Light c [defaultCompartment] + PPI_Light [cytosol]. RXN-7673 Light c, no gene assigned.
- 2K-4CH3-PENTANOATE Light c [defaultCompartment] + PROTON_Light [cytosol] -> CPD-7031 Light c [defaultCompartment] + CARBON-DIOXIDE Light c [defaultCompartment]. RXN-7692 Light c, no gene assigned.
- CHLOROPHYLLIDE-A Light c [defaultCompartment] + 5 PROTON_Light [cytosol] -> MG+2 Light c [defaultCompartment] + CPD-7061 Light c [defaultCompartment]. RXN-7739 Light c, no gene assigned.
- OXYGEN-MOLECULE Light c [defaultCompartment] + CPD-7061 Light c [defaultCompartment] + NADPH_Light [cytosol] -> NADP_Light [cytosol] + PROTON_Light [cytosol] + CPD-7063 Light c [defaultCompartment]. RXN-7740 Light c, no gene assigned.
- CPD-267 Light c [defaultCompartment] + OXYGEN-MOLECULE Light c [defaultCompartment] + PROTON_Light [cytosol] + NADPH_Light [cytosol] -> NADP_Light [cytosol] + CPD-7070 Light c [defaultCompartment] + WATER_Light [cytosol]. RXN-7748 Light c, no gene assigned.
- 0.306 ATP_Light [cytosol] + 0.306 WATER_Light [cytosol] -> 0.306 Pi_Light [cytosol] + 0.306 ADP_Light [cytosol] + 0.712 PROTON_Light [cytosol] + Protein-processing-cost Light c [defaultCompartment]. Protein_Processing_Light_c, no gene assigned.
- CPD-7070 Light c [defaultCompartment] + PROTON_Light [cytosol] -> CPD-1041 Light c [defaultCompartment] + CARBON-DIOXIDE Light c [defaultCompartment] + WATER_Light [cytosol]. RXN-7749 Light c, no gene assigned.
- 1.445 ATP_Light [cytosol] + 1.445 WATER_Light [cytosol] -> 1.445 Pi_Light [cytosol] + Protein-tranlocation-cost Light c [defaultCompartment] + 1.445 ADP_Light [cytosol] + 2.89 PROTON_Light [cytosol]. Protein_Translocation_Light_c, no gene assigned.
- CPD-717 Light c [defaultCompartment] + 2 PROTON_Light [cytosol] -> CPD-720 Light c [defaultCompartment]. RXN-776 Light c, no gene assigned.
- CPD-720 Light c [defaultCompartment] + OXYGEN-MOLECULE Light c [defaultCompartment] -> CPD-719 Light c [defaultCompartment] + WATER_Light [cytosol]. RXN-4241 Light c, no gene assigned.
- 3-CYANOPYRIDINE Light c [defaultCompartment] + WATER_Light [cytosol] -> NIACINAMIDE_Light [cytosol]. R313-RXN Light c, no gene assigned.
- CO+2 Light c [defaultCompartment] + CPD-688 Light c [defaultCompartment] + ATP_Light [cytosol] + WATER_Light [cytosol] -> Pi_Light [cytosol] + ADP_Light [cytosol] + 3 PROTON_Light [cytosol] + CPD-689 Light c [defaultCompartment]. R342-RXN Light c, no gene assigned.
- UDP-GLUCURONATE Light c [defaultCompartment] + PROTON_Light [cytosol] -> UDP-APIOSE Light c [defaultCompartment] + CARBON-DIOXIDE Light c [defaultCompartment]. RXN-7770 Light c, no gene assigned.
- CPD-720 Light c [defaultCompartment] + 2 PROTON_Light [cytosol] + OXYGEN-MOLECULE Light c [defaultCompartment] -> WATER_Light [cytosol] + CPD-723 Light c [defaultCompartment]. RXN-777 Light c, no gene assigned.
- 2-HYDROXY-3-KETO-5-METHYLTHIO-1-PHOSPHOP Light c [defaultCompartment] + WATER_Light [cytosol] -> CPD-85 Light c [defaultCompartment] + Pi_Light [cytosol]. R83-RXN Light c, no gene assigned.
- CPD-85 Light c [defaultCompartment] + OXYGEN-MOLECULE Light c [defaultCompartment] -> CPD-479 Light c [defaultCompartment] + PROTON_Light [cytosol] + FORMATE_Light [cytosol]. R147-RXN Light c, no gene assigned.
- 2 OXYGEN-MOLECULE Light c [defaultCompartment] + 2 PROTON_Light [cytosol] + DIHYDROKAEMPFEROL-CMPD Light c [defaultCompartment] + 2 NADPH_Light [cytosol] -> 2 NADP_Light [cytosol] + CPD-7087 Light c [defaultCompartment] + 2 WATER_Light [cytosol]. RXN-7782 Light c, no gene assigned.
- DIAMINO-OH-PHOSPHORIBOSYLAMINO-PYR Light c [defaultCompartment] + WATER_Light [cytosol] -> CPD-602 Light c [defaultCompartment] + AMMONIA_Light [cytosol]. RIBOFLAVINSYNDEAM-RXN Light c, no gene assigned.
- CPD-1086 Light c [defaultCompartment] + WATER_Light [cytosol] -> Pi_Light [cytosol] + AMINO-RIBOSYLAMINO-1H-3H-PYR-DIONE Light c [defaultCompartment]. RIBOPHOSPHAT-RXN Light c, no gene assigned.
- 0.4 ATP_Light [cytosol] + 0.4 WATER_Light [cytosol] -> 0.4 Pi_Light [cytosol] + 0.4 ADP_Light [cytosol] + RNA-processing-cost Light c [defaultCompartment] + 0.8 PROTON_Light [cytosol]. RNA_Processing_Light_c, no gene assigned.
- CPD-7087 Light c [defaultCompartment] + 2 PROTON_Light [cytosol] + NADPH_Light [cytosol] -> NADP_Light [cytosol] + CPD-7088 Light c [defaultCompartment]. RXN-7784 Light c, no gene assigned.
- OXYGEN-MOLECULE Light c [defaultCompartment] + CPD-7088 Light c [defaultCompartment] + 2-KETOGLUTARATE Light c [defaultCompartment] -> PROTON_Light [cytosol] + SUC_Light [cytosol] + CPD-7090 Light c [defaultCompartment] + CARBON-DIOXIDE Light c [defaultCompartment] + 2 WATER_Light [cytosol]. RXN-7785 Light c, no gene assigned.
- 2 PROTON_Light [cytosol] + CPD-723 Light c [defaultCompartment] + OXYGEN-MOLECULE Light c [defaultCompartment] -> CPD-724 Light c [defaultCompartment] + WATER_Light [cytosol]. RXN-778 Light c, no gene assigned.
- GERANYLGERANYL-PP Light c [defaultCompartment] + WATER_Light [cytosol] -> CPD-8848 Light c [defaultCompartment] + PPI_Light [cytosol]. RXN-10441 Light c, no gene assigned.
- OXYGEN-MOLECULE Light c [defaultCompartment] + PROTON_Light [cytosol] + CPD-8848 Light c [defaultCompartment] + NADPH_Light [cytosol] -> NADP_Light [cytosol] + CPD-8847 Light c [defaultCompartment] + CPD-8846 Light c [defaultCompartment] + 2 WATER_Light [cytosol]. RXN-8620 Light c, no gene assigned.
- 910-EPOXY-18-HYDROXYSTEARATE Light c [defaultCompartment] + WATER_Light [cytosol] -> 91018-TRIHYDROXYSTEARATE Light c [defaultCompartment]. RXN-1065 Light c, no gene assigned.
- HEXANOYL-COA Light c [defaultCompartment] + 2 MALONYL-COA Light c [defaultCompartment] + WATER_Light [cytosol] -> OH_Light [cytosol] + 3 CO-A Light c [defaultCompartment] + 2 CARBON-DIOXIDE Light c [defaultCompartment] + CPD-11507 Light c [defaultCompartment]. RXN-10688 Light c, no gene assigned.
- MALONATE_Light [cytosol] + CO-A Light c [defaultCompartment] + ATP_Light [cytosol] -> MALONYL-COA Light c [defaultCompartment] + AMP_Light [cytosol] + PPI_Light [cytosol]. RXN-12359 Light c, no gene assigned.
- 3 MALONYL-COA Light c [defaultCompartment] + 3 PROTON_Light [cytosol] + ISOBUTYRYL-COA Light c [defaultCompartment] -> CPD-7104 Light c [defaultCompartment] + 4 CO-A Light c [defaultCompartment] + 3 CARBON-DIOXIDE Light c [defaultCompartment]. RXN-7805 Light c, no gene assigned.
- CPD-7104 Light c [defaultCompartment] + CPD-4211 Light c [defaultCompartment] -> 4-PRENYLPHLORISOBUTYROPHENONE Light c [defaultCompartment] + PROTON_Light [cytosol] + PPI_Light [cytosol]. RXN-7812 Light c, no gene assigned.
- PROTON_Light [cytosol] + MALONYL-COA Light c [defaultCompartment] + PELARGONIDIN-3-GLUCOSIDE-CMPD Light c [defaultCompartment] -> CO-A Light c [defaultCompartment] + CPD-7149 Light c [defaultCompartment]. RXN-7834 Light c, no gene assigned.
- CO-A Light c [defaultCompartment] + ATP_Light [cytosol] + CPD-674 Light c [defaultCompartment] -> CINNAMOYL-COA Light c [defaultCompartment] + AMP_Light [cytosol] + PPI_Light [cytosol]. RXN-2001 Light c, no gene assigned.
- CINNAMOYL-COA Light c [defaultCompartment] + WATER_Light [cytosol] -> CPD-513 Light c [defaultCompartment]. RXN-2002 Light c, no gene assigned.
- CPD-513 Light c [defaultCompartment] + CPD-7277 Light c [defaultCompartment] -> CO-A Light c [defaultCompartment] + 2 PROTON_Light [cytosol] + CPD-7278 Light c [defaultCompartment]. RXN-7945 Light c, no gene assigned.
- CPD-7169 Light c [defaultCompartment] + PROTON_Light [cytosol] -> CPD-7172 Light c [defaultCompartment] + CARBON-DIOXIDE Light c [defaultCompartment]. RXN-7857 Light c, no gene assigned.
- OXYGEN-MOLECULE Light c [defaultCompartment] + CHOLESTEROL_Light [cytosol] + PROTON_Light [cytosol] + NADPH_Light [cytosol] -> NADP_Light [cytosol] + CPD-7189 Light c [defaultCompartment] + WATER_Light [cytosol]. RXN-7875 Light c, no gene assigned.
- CPD-11518 Light c [defaultCompartment] + WATER_Light [cytosol] -> CPD-11519 Light c [defaultCompartment]. RXN-10697 Light c, no gene assigned.
- CPD-11522 Light c [defaultCompartment] + WATER_Light [cytosol] -> CPD-11523 Light c [defaultCompartment]. RXN-10704 Light c, no gene assigned.
- CPD-11526 Light c [defaultCompartment] + WATER_Light [cytosol] -> CPD-11527 Light c [defaultCompartment]. RXN-10705 Light c, no gene assigned.
- CPD-11529 Light c [defaultCompartment] + WATER_Light [cytosol] -> CO-A Light c [defaultCompartment] + CPD-731 Light c [defaultCompartment] + PROTON_Light [cytosol]. RXN-10708 Light c, no gene assigned.
- OXYGEN-MOLECULE Light c [defaultCompartment] + CPD-4143 Light c [defaultCompartment] + PROTON_Light [cytosol] + NADPH_Light [cytosol] -> NADP_Light [cytosol] + CPD-7190 Light c [defaultCompartment] + WATER_Light [cytosol]. RXN-7876 Light c, no gene assigned.
- Myristoyl-ACPs Light c [defaultCompartment] + WATER_Light [cytosol] -> ACP_Light [cytosol] + CPD-7836 Light c [defaultCompartment]. RXN-10727 Light c, no gene assigned.
- CPD-11641 Light c [defaultCompartment] + WATER_Light [cytosol] -> GLC_Light [cytosol] + CPD-182 Light c [defaultCompartment]. RXN-10769 Light c, no gene assigned.
- CPD-3605 Light c [defaultCompartment] + WATER_Light [cytosol] -> 2 GLC_Light [cytosol]. RXN-10772 Light c, no gene assigned.
- CPD0-1137 Light c [defaultCompartment] + WATER_Light [cytosol] -> CPD-607 Light c [defaultCompartment] + PROTON_Light [cytosol] + AMP_Light [cytosol]. RXN-10774 Light c, no gene assigned.
- OXYGEN-MOLECULE Light c [defaultCompartment] + PROTON_Light [cytosol] + CPD-4127 Light c [defaultCompartment] + NADPH_Light [cytosol] -> NADP_Light [cytosol] + CPD-7191 Light c [defaultCompartment] + WATER_Light [cytosol]. RXN-7877 Light c, no gene assigned.
- 5-HYDROXYINDOLE ACETALDEHYDE Light c [defaultCompartment] + CYS_Light [cytosol] <-> CPD-11670 Light c [defaultCompartment] + WATER_Light [cytosol]. RXN-10779 Light c, no gene assigned.
- CPD-11682 Light c [defaultCompartment] + WATER_Light [cytosol] -> GLC_Light [cytosol] + CPD-8097 Light c [defaultCompartment]. RXN-10783 Light c, no gene assigned.
- INOSITOL-1-3-4-TRIPHOSPHATE Light c [defaultCompartment] + WATER_Light [cytosol] -> Pi_Light [cytosol] + D-MYO-INOSITOL-34-BISPHOSPHATE Light c [defaultCompartment]. RXN-10939 Light c, no gene assigned.
- ATP_Light [cytosol] + D-MYO-INOSITOL-34-BISPHOSPHATE Light c [defaultCompartment] -> CPD-6681 Light c [defaultCompartment] + PROTON_Light [cytosol] + ADP_Light [cytosol]. RXN-7203 Light c, no gene assigned.
- OXYGEN-MOLECULE Light c [defaultCompartment] + PROTON_Light [cytosol] + CPD-7193 Light c [defaultCompartment] + NADPH_Light [cytosol] -> NADP_Light [cytosol] + CPD-7192 Light c [defaultCompartment] + WATER_Light [cytosol]. RXN-7878 Light c, no gene assigned.
- MI-HEXAKISPHOSPHATE Light c [defaultCompartment] + WATER_Light [cytosol] -> CPD-6661 Light c [defaultCompartment] + Pi_Light [cytosol]. RXN-10941 Light c, no gene assigned.
- ATP_Light [cytosol] + CPD-6661 Light c [defaultCompartment] -> MI-HEXAKISPHOSPHATE Light c [defaultCompartment] + PROTON_Light [cytosol] + ADP_Light [cytosol]. RXN-7186 Light c, no gene assigned.
- OXYGEN-MOLECULE Light c [defaultCompartment] + PROTON_Light [cytosol] + CPD-6994 Light c [defaultCompartment] + NADPH_Light [cytosol] -> NADP_Light [cytosol] + CPD-7214 Light c [defaultCompartment] + WATER_Light [cytosol]. RXN-7921 Light c, no gene assigned.
- MI-HEXAKISPHOSPHATE Light c [defaultCompartment] + WATER_Light [cytosol] -> CPD-1107 Light c [defaultCompartment] + Pi_Light [cytosol]. RXN-10944 Light c, no gene assigned.
- ATP_Light [cytosol] + CPD-1107 Light c [defaultCompartment] -> MI-HEXAKISPHOSPHATE Light c [defaultCompartment] + PROTON_Light [cytosol] + ADP_Light [cytosol]. RXN-7163 Light c, no gene assigned.
- CPD-7418 Light c [defaultCompartment] + PROTON_Light [cytosol] -> COUMARIN_Light [cytosol] + WATER_Light [cytosol]. RXN-8037 Light c, no gene assigned.
- D-MYO-INOSITOL-4-PHOSPHATE Light c [defaultCompartment] + WATER_Light [cytosol] -> MYO-INOSITOL Light c [defaultCompartment] + Pi_Light [cytosol]. RXN-10952 Light c, no gene assigned.
- MYO-INOSITOL Light c [defaultCompartment] + ATP_Light [cytosol] -> 1-L-MYO-INOSITOL-1-P Light c [defaultCompartment] + PROTON_Light [cytosol] + ADP_Light [cytosol]. MYO-INOSITOL-1-KINASE-RXN Light c, no gene assigned.
- P-COUMAROYL-COA Light c [defaultCompartment] + CPD-7138 Light c [defaultCompartment] + PROTON_Light [cytosol] -> CO-A Light c [defaultCompartment] + CPD-7714 Light c [defaultCompartment]. RXN-8170 Light c, no gene assigned.
- CPD-7714 Light c [defaultCompartment] + PROTON_Light [cytosol] + MALONYL-COA Light c [defaultCompartment] -> CO-A Light c [defaultCompartment] + CPD-7708 Light c [defaultCompartment]. RXN-8171 Light c, no gene assigned.
- CO-A Light c [defaultCompartment] + CPD-514 Light c [defaultCompartment] -> ACETYL-COA Light c [defaultCompartment] + BENZOYLCOA_Light [cytosol]. RXN-2006 Light c, no gene assigned.
- BENZOYLCOA_Light [cytosol] + CPDQT-274 Light c [defaultCompartment] -> CO-A Light c [defaultCompartment] + CPD-12420 Light c [defaultCompartment]. RXN-11447 Light c, no gene assigned.
- O-SUCCINYLBENZOATE Light c [defaultCompartment] + CO-A Light c [defaultCompartment] + ATP_Light [cytosol] -> Pi_Light [cytosol] + ADP_Light [cytosol] + CPD-6972 Light c [defaultCompartment]. RXN-7614 Light c, no gene assigned.
- GTP_Light [cytosol] + CO-A Light c [defaultCompartment] + ITACONATE_Light [cytosol] -> Pi_Light [cytosol] + GDP_Light [cytosol] + CPD-1137 Light c [defaultCompartment]. RXN-8988 Light c, no gene assigned.
- OLEATE-CPD Light c [defaultCompartment] + CO-A Light c [defaultCompartment] + ATP_Light [cytosol] -> OLEOYL-COA Light c [defaultCompartment] + AMP_Light [cytosol] + PPI_Light [cytosol]. RXN-9644 Light c, no gene assigned.
- OLEOYL-COA Light c [defaultCompartment] + WATER_Light [cytosol] -> OLEATE-CPD Light c [defaultCompartment] + CO-A Light c [defaultCompartment] + PROTON_Light [cytosol]. RXN-9666 Light c, no gene assigned.
- PROTON_Light [cytosol] + CPD-7682 Light c [defaultCompartment] + WATER_Light [cytosol] <-> ALLYSINE_Light [cytosol]. RXN-8173 Light c, no gene assigned.
- CPD-8095 Light c [defaultCompartment] + PROTON_Light [cytosol] -> CPD-8096 Light c [defaultCompartment]. RXN-8334 Light c, no gene assigned.
- CPD-8096 Light c [defaultCompartment] + PROTON_Light [cytosol] -> CPD-8097 Light c [defaultCompartment] + WATER_Light [cytosol]. RXN-8335 Light c, no gene assigned.
- CPD-6701 Light c [defaultCompartment] + WATER_Light [cytosol] -> MYO-INOSITOL Light c [defaultCompartment] + Pi_Light [cytosol]. RXN-10953 Light c, no gene assigned.
- MYO-INOSITOL Light c [defaultCompartment] + OXYGEN-MOLECULE Light c [defaultCompartment] -> GLUCURONATE_Light [cytosol] + WATER_Light [cytosol] + PROTON_Light [cytosol]. MYO-INOSITOL-OXYGENASE-RXN Light c, no gene assigned.
- ATP_Light [cytosol] + CPD-4 Light c [defaultCompartment] + 2 PROTON_Light [cytosol] -> CPD-8122 Light c [defaultCompartment] + PPI_Light [cytosol]. RXN-8344 Light c, no gene assigned.
- CPD-3 Light c [defaultCompartment] + CPD-8122 Light c [defaultCompartment] -> CPD-8123 Light c [defaultCompartment] + AMP_Light [cytosol] + WATER_Light [cytosol]. RXN-8348 Light c, no gene assigned.
- CPD-6702 Light c [defaultCompartment] + WATER_Light [cytosol] -> MYO-INOSITOL Light c [defaultCompartment] + Pi_Light [cytosol]. RXN-10954 Light c, no gene assigned.
- DIHYDRO-THYMINE Light c [defaultCompartment] + WATER_Light [cytosol] -> 3-UREIDO-ISOBUTYRATE Light c [defaultCompartment] + PROTON_Light [cytosol]. RXN-11211 Light c, no gene assigned.
- CPD-8123 Light c [defaultCompartment] + 2 PROTON_Light [cytosol] + CYS_Light [cytosol] -> L-ALPHA-ALANINE Light c [defaultCompartment] + CPD-8124 Light c [defaultCompartment] + WATER_Light [cytosol]. RXN-8351 Light c, no gene assigned.
- HYDANTOIN_Light [cytosol] + WATER_Light [cytosol] -> N-CARBAMOYLGLYCINE Light c [defaultCompartment] + PROTON_Light [cytosol]. RXN-11217 Light c, no gene assigned.
- CPD-8134 Light c [defaultCompartment] + OXYGEN-MOLECULE Light c [defaultCompartment] + PROTON_Light [cytosol] + NADPH_Light [cytosol] -> NADP_Light [cytosol] + CPD-4161 Light c [defaultCompartment] + 2 WATER_Light [cytosol]. RXN-8352 Light c, no gene assigned.
- P-COUMAROYL-COA Light c [defaultCompartment] + WATER_Light [cytosol] -> CPD-12199 Light c [defaultCompartment]. RXN-11244 Light c, no gene assigned.
- CPD-674 Light c [defaultCompartment] + WATER_Light [cytosol] -> CPD-12218 Light c [defaultCompartment]. RXN-11269 Light c, no gene assigned.
- CPD-12218 Light c [defaultCompartment] -> BENZALDEHYDE_Light [cytosol] + ACET_Light [cytosol]. RXN-11270 Light c, no gene assigned.
- CPD0-1905 Light c [defaultCompartment] + WATER_Light [cytosol] -> PPI_Light [cytosol] + PROTON_Light [cytosol] + CPD-12365 Light c [defaultCompartment]. RXN-11396 Light c, no gene assigned.
- CPD-4141 Light c [defaultCompartment] + 2 PROTON_Light [cytosol] -> CPD-8134 Light c [defaultCompartment]. RXN-8353 Light c, no gene assigned.
- CPD-8155 Light c [defaultCompartment] + 5 PROTON_Light [cytosol] + WATER_Light [cytosol] -> CPD-7061 Light c [defaultCompartment] + PHYTOL_Light [cytosol]. RXN-8357 Light c, no gene assigned.
- PHYTOL_Light [cytosol] + CTP_Light [cytosol] -> CPD-7025 Light c [defaultCompartment] + PROTON_Light [cytosol] + CDP_Light [cytosol]. RXN-7683 Light c, no gene assigned.
- CDP_Light [cytosol] + Red-Thioredoxin Light c [defaultCompartment] -> DCDP_Light [cytosol] + Ox-Thioredoxin Light c [defaultCompartment] + WATER_Light [cytosol]. CDPREDUCT-RXN Light c, no gene assigned.
- CPD-12366 Light c [defaultCompartment] + WATER_Light [cytosol] -> CPD-12367 Light c [defaultCompartment] + PPI_Light [cytosol] + PROTON_Light [cytosol]. RXN-11397 Light c, no gene assigned.
- D-RIBULOSE-1-P Light c [defaultCompartment] + NIACINE_Light [cytosol] + PROTON_Light [cytosol] -> CPD-8259 Light c [defaultCompartment] + Pi_Light [cytosol]. RXN-8442 Light c, no gene assigned.
- ATP_Light [cytosol] + CPD-8259 Light c [defaultCompartment] -> NICOTINATE_NUCLEOTIDE_Light [cytosol] + PROTON_Light [cytosol] + ADP_Light [cytosol]. RXN-8443 Light c, no gene assigned.
- NICOTINATE_NUCLEOTIDE_Light [compartment p] <-> NICOTINATE_NUCLEOTIDE_Light [cytosol]. NICOTINATE_NUCLEOTIDE_Light_pc, no gene assigned.
- NICOTINATE_NUCLEOTIDE_Light [cytosol] + WATER_Light [cytosol] -> NIACINE_Light [cytosol] + PROTON_Light [cytosol] + RIBOSE-5P Light c [defaultCompartment]. RXN-8444 Light c, no gene assigned.
- OXYGEN-MOLECULE Light c [defaultCompartment] + PROTON_Light [cytosol] + NADPH_Light [cytosol] + CPD-8843 Light c [defaultCompartment] -> NADP_Light [cytosol] + CPD-8844 Light c [defaultCompartment] + CPD-8847 Light c [defaultCompartment] + 2 WATER_Light [cytosol]. RXN-8619 Light c, no gene assigned.
- CPD-12387 Light c [defaultCompartment] + WATER_Light [cytosol] -> CPD-12388 Light c [defaultCompartment] + GLT_Light [cytosol]. RXN-11429 Light c, no gene assigned.
- GLT_Light [cytosol] + BENZOATE_Light [cytosol] + ATP_Light [cytosol] -> CPD-11846 Light c [defaultCompartment] + PROTON_Light [cytosol] + AMP_Light [cytosol] + PPI_Light [cytosol]. RXN-10886 Light c, no gene assigned.
- CPD-8905 Light c [defaultCompartment] + PROTON_Light [cytosol] + NADPH_Light [cytosol] -> NADP_Light [cytosol] + CPD-8907 Light c [defaultCompartment]. RXN-8678 Light c, no gene assigned.
- CPD-8906 Light c [defaultCompartment] + PROTON_Light [cytosol] + NADPH_Light [cytosol] -> NADP_Light [cytosol] + CPD-8908 Light c [defaultCompartment]. RXN-8683 Light c, no gene assigned.
- L-ARABINOSE Light c [defaultCompartment] + PROTON_Light [cytosol] + NADPH_Light [cytosol] -> NADP_Light [cytosol] + L-ARABITOL Light c [defaultCompartment]. RXN-8772 Light c, no gene assigned.
- CPD-9088 Light c [defaultCompartment] + PROTON_Light [cytosol] + NADPH_Light [cytosol] -> NADP_Light [cytosol] + CPD-9089 Light c [defaultCompartment]. RXN-8789 Light c, no gene assigned.
- CPD-9089 Light c [defaultCompartment] + PROTON_Light [cytosol] + NADPH_Light [cytosol] -> NADP_Light [cytosol] + CPD-9090 Light c [defaultCompartment]. RXN-8790 Light c, no gene assigned.
- CPD-9090 Light c [defaultCompartment] + PROTON_Light [cytosol] + NADPH_Light [cytosol] -> NADP_Light [cytosol] + CPD-9067 Light c [defaultCompartment]. RXN-8791 Light c, no gene assigned.
- CPD-9098 Light c [defaultCompartment] + PROTON_Light [cytosol] + NADPH_Light [cytosol] -> NADP_Light [cytosol] + CPD-9099 Light c [defaultCompartment]. RXN-8794 Light c, no gene assigned.
- PROTON_Light [cytosol] + CPD-9099 Light c [defaultCompartment] + NADPH_Light [cytosol] -> NADP_Light [cytosol] + CPD-9100 Light c [defaultCompartment]. RXN-8795 Light c, no gene assigned.
- CPD-9100 Light c [defaultCompartment] + PROTON_Light [cytosol] + NADPH_Light [cytosol] -> NADP_Light [cytosol] + CPD-9096 Light c [defaultCompartment]. RXN-8796 Light c, no gene assigned.
- OXYGEN-MOLECULE Light c [defaultCompartment] + 2 PROTON_Light [cytosol] + 2-KETOGLUTARATE Light c [defaultCompartment] + CPD-638 Light c [defaultCompartment] -> SUC_Light [cytosol] + CPD-885 Light c [defaultCompartment] + CARBON-DIOXIDE Light c [defaultCompartment]. RXN-886 Light c, no gene assigned.
- 2 CPD-9304 Light c [defaultCompartment] + PROTON_Light [cytosol] -> CPD-9306 Light c [defaultCompartment] + WATER_Light [cytosol]. RXN-8912 Light c, no gene assigned.
- CPD-12390 Light c [defaultCompartment] + WATER_Light [cytosol] -> GLT_Light [cytosol] + CPD-12391 Light c [defaultCompartment]. RXN-11430 Light c, no gene assigned.